1502.338 (emmamglass/Bacterial_Pathogens_GENRE_Database): Terpenoid backbone biosynthesis
Organism: Clostridium perfringens
11 reactions and 12 genes.
The model file names no subsystems; reactions are grouped by the subsystem or pathway that their identifiers have in BiGG, VMH, KEGG or MetaCyc, so a group may be only a fragment of its pathway.
The model names genes by KEGG entries, such as cpf:CPF_1946. These are probably homologs, not this organism's own genes.

- 2-C-methyl-D-erythritol2-4-cyclodiphosphate + 2 H+ + 2 Reducedferredoxin <=> 1-Hydroxy-2-methyl-2-butenyl 4-diphosphate + H2O + 2 Oxidizedferredoxin in the cytosol. (E)-4-hydroxy-3-methylbut-2-en-1-yl-diphosphate:oxidized ferredoxin (EC 1.17.7.1), encoded by cpf:CPF_1946.
- NADH + H+ + 1-Hydroxy-2-methyl-2-butenyl 4-diphosphate => H2O + NAD + DMAPP in the cytosol. (E)-4-hydroxy-3-methylbut-2-en-1-yl diphosphate reductase (EC 1.17.1.2), encoded by sth:STH1670 or piv:NCTC13079_00754 or cpf:CPF_1341.
- DMAPP + Isopentenyldiphosphate => PPi + H+ + Geranyldiphosphate in the cytosol. (2E,6E)-farnesyl diphosphate synthetase (EC 2.5.1.1), encoded by cpf:CPF_2074.
- Isopentenyldiphosphate + Geranyldiphosphate => Farnesyldiphosphate + PPi + H+ in the cytosol. (2E,6E)-farnesyl diphosphate synthase (EC 2.5.1.10), encoded by cpf:CPF_2074.
- Isopentenyldiphosphate + Farnesyldiphosphate => Geranylgeranyl diphosphate + PPi + H+ in the cytosol. Trans,Trans-Farnesyl-Diphosphate:Isopentenyl-Diphosphate Farnesyltranstransferase (EC 2.5.1.29), encoded by cpf:CPF_2074.
- 4 Isopentenyldiphosphate + Farnesyldiphosphate => all-trans-Heptaprenyl diphosphate + 4 PPi + 4 H+ in the cytosol. Heppp Synthase (EC 2.5.1.30), encoded by sth:STH903 or cpe:CPE2224.
- NADPH + H+ + 1-Hydroxy-2-methyl-2-butenyl 4-diphosphate => H2O + NADP + Isopentenyldiphosphate in the cytosol. (E)-4-hydroxy-3-methylbut-2-en-1-yl diphosphate reductase (EC 1.17.1.2), encoded by sth:STH1670 or piv:NCTC13079_00754 or cpf:CPF_1341.
- trans,trans,cis-Geranylgeranyl diphosphate + 7 Isopentenyldiphosphate => 7 PPi + 7 H+ + Bactoprenyl diphosphate in the cytosol. Di-Trans,Poly-Cis-Decaprenyl-Diphosphate:Isopentenyl-Diphosphate (EC 2.5.1.31), encoded by cpe:CPE1558 or cpe:CPE1696.
- 4--cytidine5-diphospho-2-C-methyl-D-erythritol + ATP <=> 2-phospho-4--cytidine5-diphospho-2-C-methyl-D-erythritol + ADP + H+ in the cytosol. Cdp-Me Kinase (EC 2.7.1.148), encoded by cpf:CPF_2476.
- 2-C-methyl-D-erythritol4-phosphate + NADP <=> NADPH + H+ + 1-deoxy-D-xylulose5-phosphate in the cytosol. 1-Deoxy-D-xylulose-5-phosphate isomeroreductase (EC 1.1.1.267), encoded by cpe:CPE1694.
- CMP + 2-C-methyl-D-erythritol2-4-cyclodiphosphate => 2-phospho-4--cytidine5-diphospho-2-C-methyl-D-erythritol in the cytosol. 2-C-methyl-D-erythritol 2,4-cyclodiphosphate synthase (EC 4.6.1.12), encoded by cpe:CPE2316.

Genes: cpf:CPF_2074, cpf:CPF_1946, sth:STH903, cpe:CPE2224, cpe:CPE1558, cpe:CPE1696, sth:STH1670, piv:NCTC13079_00754, cpf:CPF_1341, cpf:CPF_2476, cpe:CPE1694, cpe:CPE2316